One subsystem of KBase model GCF_000828675.1, a genome-scale metabolic model of Thermotoga profunda AZM34c06: 14 reactions and 10 genes.
The model file names no subsystems; reactions are grouped by the subsystem or pathway that their identifiers have in BiGG, VMH, KEGG or MetaCyc, so a group may be only a fragment of its pathway.

1. D-Proline:oxygen oxidoreductase (deaminating), EC 1.4.3.3
   O2 + D-Proline -> H2O2 + H+ + 1-Pyrroline-2-carboxylate  (cytosol)
   Genes: TSP02S_RS10260

2. N2-Acetyl-L-ornithine:2-oxoglutarate aminotransferase, EC 2.6.1.11
   2-Oxoglutarate + N-Acetylornithine <-> L-Glutamate + 2-Acetamido-5-oxopentanoate  (cytosol)
   Genes: TSP02S_RS08710 and TSP02S_RS00720

3. Acetyl-CoA:L-glutamate N-acetyltransferase, EC 2.3.1.1
   Acetyl-CoA + L-Glutamate -> CoA + H+ + N-Acetyl-L-glutamate  (cytosol)
   Genes: TSP02S_RS08720

4. N2-Acetyl-L-ornithine:L-glutamate N-acetyltransferase, EC 2.3.1.35
   L-Glutamate + N-Acetylornithine <-> Ornithine + N-Acetyl-L-glutamate  (cytosol)
   Genes: TSP02S_RS08720

5. L-Ornithine:2-oxo-acid aminotransferase, EC 2.6.1.13
   2-Oxoglutarate + Ornithine <-> L-Glutamate + L-Glutamate5-semialdehyde  (cytosol)
   Genes: TSP02S_RS06895

6. L-glutamate 5-semialdehyde dehydratase (spontaneous)
   L-Glutamate5-semialdehyde -> H2O + H+ + 1-Pyrroline-5-carboxylate  (cytosol)

7. L-Proline:NADP+ 5-oxidoreductase, EC 1.5.1.2
   NADP + L-Proline <-> NADPH + 2 H+ + 1-Pyrroline-5-carboxylate  (cytosol)
   Genes: TSP02S_RS05555

8. L-Proline:NAD+ 5-oxidoreductase, EC 1.5.1.2
   NAD + L-Proline <-> NADH + 2 H+ + 1-Pyrroline-5-carboxylate  (cytosol)
   Genes: TSP02S_RS05555

9. Carbamoyl-phosphate:L-ornithine carbamoyltransferase, EC 2.1.3.3
   Ornithine + Carbamoylphosphate -> Phosphate + H+ + Citrulline  (cytosol)
   Genes: TSP02S_RS06910

10. L-ornithine carboxy-lyase (putrescine-forming), EC 4.1.1.17
   Ornithine + H+ -> CO2 + Putrescine  (cytosol)

11. ATP:N-acetyl-L-glutamate 5-phosphotransferase, EC 2.7.2.8
   ATP + N-Acetyl-L-glutamate <-> ADP + n-acetylglutamyl-phosphate  (cytosol)
   Genes: TSP02S_RS08715

12. N-acetyl-L-glutamate-5-semialdehyde:NADP+ 5-oxidoreductase (phosphrylating), EC 1.2.1.38
   NADPH + H+ + n-acetylglutamyl-phosphate -> NADP + Phosphate + 2-Acetamido-5-oxopentanoate  (cytosol)
   Genes: TSP02S_RS08725

13. cis-4-Hydroxy-D-proline:oxygen oxidoreductase (deaminating), EC 1.4.3.3
   O2 + cis-4-Hydroxy-D-proline -> H2O2 + H+ + 1-Pyrroline-4-hydroxy-2-carboxylate  (cytosol)
   Genes: TSP02S_RS10260

14. Agmatine amidinohydrolase, EC 3.5.3.11
   H2O + Agmatine -> Urea + Putrescine  (cytosol)
   Genes: TSP02S_RS08815

Subsystem: Arginine and proline metabolism